One subsystem of Cucumis_sativus_SEED_model (dengxiao01/model_contorl), a genome-scale metabolic model of Cucumis sativus: 3 reactions.
The model file names no subsystems; reactions are grouped by the subsystem or pathway that their identifiers have in BiGG, VMH, KEGG or MetaCyc, so a group may be only a fragment of its pathway.

- cis-Aconitate [stroma_0] <-> cis-Aconitate [cytosol_0]. CisAconEquiv, encoded by unknown gene.
- cis-Aconitate [mitochondria_0] <-> cis-Aconitate [cytosol_0]. CisAconEquiv, encoded by unknown gene.
- cis-Aconitate [peroxisome_0] <-> cis-Aconitate [cytosol_0]. CisAconEquiv, encoded by unknown gene.

Subsystem: itaconate biosynthesis I